One subsystem of Path2Models BMID000000142252, a genome-scale metabolic model of Stenotrophomonas maltophilia D457: 4 reactions and 1 gene.
The model assigns no subsystems; reactions are grouped by the KEGG pathway of their KEGG reaction, so a group may be only a fragment of its pathway. Arrows are two-way because the pipeline did not curate directions.

- H(+) + NADH(2-) + biphenyl + dioxygen <=> (1S,2R)-3-phenylcyclohexa-3,5-diene-1,2-diol + NAD(+) in the intracellular. biphenyl,NADH2:oxygen oxidoreductase (2,3-hydroxylating) (EC 1.14.12.18), encoded by SMD_1072. KEGG R05263.
- H(+) + biphenyl + dioxygen + NADPH <=> (1S,2R)-3-phenylcyclohexa-3,5-diene-1,2-diol + NADP(+) in the intracellular. biphenyl,NADH:oxygen oxidoreductase (2,3-hydroxylating) (EC 1.14.12.18), encoded by SMD_1072. KEGG R05264.
- H(+) + dioxygen + NADPH + 4-chlorobiphenyl <=> NADP(+) + (1S,2R)-3-(4-chlorophenyl)cyclohexa-3,5-diene-1,2-diol in the intracellular. R05262 (EC 1.14.12.18), encoded by SMD_1072. KEGG R05262.
- H(+) + NADH(2-) + dioxygen + 4-chlorobiphenyl <=> (1S,2R)-3-(4-chlorophenyl)cyclohexa-3,5-diene-1,2-diol + NAD(+) in the intracellular. biphenyl,NADH:oxygen oxidoreductase (2,3-hydroxylating) (EC 1.14.12.18), encoded by SMD_1072. KEGG R05261.

Subsystem: Dioxin degradation